One subsystem of halo_metacyc_kegg (Halo-GEM), a genome-scale metabolic model of an organism that the file does not name: 5 reactions and 8 genes.

1. pyruvate carboxylase, EC 6.4.1.1
   ATP + hydrogencarbonate + pyruvate -> ADP + oxaloacetate + H+ + phosphate  (system)
   Genes: TD01GL000745

2. malate dehydrogenase;malate dehydrogenase (NAD-linked);malate dehydrogenase (NAD), EC 1.1.1.37
   (S)-malate + NAD+ <-> NADH + oxaloacetate + H+  (system)
   Genes: TD01GL002551

3. fumarase;fumarase B;fumarate hydratase;fumarase C;fumarase A, EC 4.2.1.2
   (S)-malate <-> fumarate + H2O  (system)
   Genes: TD01GL001658 or TD01GL001890

4. fumarate reductase, EC 1.3.5.4
   fumarate + MQH2 <-> Menaquinones + succinate  (system)
   Genes: TD01GL002096 or TD01GL002097

5. succinyl-CoA synthetase;succinyl-CoA ligase;succinate-CoA ligase;succinyl-CoA synthetase (ADP-forming);Succinyl-CoA ligase, EC 6.2.1.5
   ATP + CoA + succinate <-> ADP + phosphate + succinyl-CoA  (system)
   Genes: TD01GL001061 or TD01GL001062

Subsystem: incomplete reductive TCA cycle